AGORA2 Campylobacter jejuni subsp jejuni 55037: ROS detoxification
Organism: Campylobacter jejuni subsp jejuni 55037
3 reactions and 9 genes.

reaction | equation | compartment | EC | gene rule | PMID
Superoxide Dismutase | 2 proton + 2 superoxide → Hydrogen peroxide + O2 | cytosol | 1.15.1.1 | CJE12_RS04775 | -
hydrogen peroxide reductase (thioredoxin) | Hydrogen peroxide + Reduced thioredoxin → 2 Water + Oxidized thioredoxin | cytosol | 1.11.1.7 | WP_002856169.1 or WP_002866214.1 or WP_002851267.1 or WP_002866308.1 or WP_002851157.1 or CJE12_RS00805 | -
Hydrogen-Peroxide:Hydrogen-Peroxide Oxidoreductase Ec:1.11.1.6 | 2 Hydrogen peroxide → 2 Water + O2 | cytosol | 1.11.1.6 | (WP_002869571.1 or CJE12_RS03685) or (WP_002869571.1 or CJE12_RS03685) | -

Genes: CJE12_RS04775, WP_002856169.1, WP_002866214.1, WP_002851267.1, WP_002866308.1, WP_002851157.1, CJE12_RS00805, WP_002869571.1, CJE12_RS03685